KBase model GCF_000724625.1: beta-Alanine metabolism
Organism: Fimbriimonas ginsengisoli Gsoil 348
3 reactions and 3 genes.
The model file names no subsystems; reactions are grouped by the subsystem or pathway that their identifiers have in BiGG, VMH, KEGG or MetaCyc, so a group may be only a fragment of its pathway.

1. L-aspartate 1-carboxy-lyase (beta-alanine-forming) (rxn00346_c0), EC 4.1.1.11, 4.1.1.15
   L-Aspartate + H+ → CO2 + beta-Alanine  (cytosol)
   KEGG R00489

2. 3-aminopropanal:NAD+ oxidoreductase (rxn00653_c0), EC 1.2.1.-, 1.2.1.19, 1.2.1.3
   NADH + 2 H+ + beta-Alanine ⇌ H2O + NAD + 3-Aminopropanal  (cytosol)
   Genes: OP10G_RS21665 and OP10G_RS09850
   KEGG R00904

3. (R)-Pantoate:beta-alanine ligase (AMP-forming) (rxn01791_c0), EC 6.3.2.1
   ATP + beta-Alanine + Pantoate → PPi + AMP + 2 H+ + PAN  (cytosol)
   Genes: OP10G_RS21350
   KEGG R02473